Methane metabolism in Chlamydia trachomatis IU888
Subsystem of Path2Models BMID000000142165, a genome-scale metabolic model of Chlamydia trachomatis IU888. It holds 12 reactions and 15 genes.
The model assigns no subsystems; reactions are grouped by the KEGG pathway of their KEGG reaction, so a group may be only a fragment of its pathway. Arrows are two-way because the pipeline did not curate directions.

reaction | equation | compartment | EC | gene rule | PMID
2-Phospho-D-glycerate 2,3-phosphomutase | 3-phospho-D-glycerate <-> 2-phospho-D-glycerate | intracellular | 5.4.2.1, 5.4.2.4 | BN442_7321 or MetaCyc_GJU4_763_MONOMER | -
2-phospho-D-glycerate hydro-lyase (phosphoenolpyruvate-forming) | H2O + phosphoenolpyruvate <-> 2-phospho-D-glycerate | intracellular | 4.2.1.11 | BN442_5951 or MetaCyc_GJU4_618_MONOMER | -
ATP:D-fructose-6-phosphate 1-phosphotransferase | H(+) + D-fructofuranose 1,6-bisphosphate(4-) + ADP <-> ATP + beta-D-fructofuranose 6-phosphate(2-) | intracellular | 2.7.1.11 | BN442_2041 | -
D-Fructose-1,6-bisphosphate 1-phosphohydrolase | H2O + D-fructofuranose 1,6-bisphosphate(4-) <-> beta-D-fructofuranose 6-phosphate(2-) + phosphate | intracellular | 3.1.3.11 | BN442_2041 | -
(S)-malate:NAD+ oxidoreductase | H(+) + NADH(2-) + oxaloacetate <-> NAD(+) + (S)-malate | intracellular | 1.1.1.299, 1.1.1.37, 1.1.1.38 | BN442_3791 | -
phosphate:oxaloacetate carboxy-lyase (adding phosphate;phosphoenolpyruvate-forming) | H(+) + oxaloacetate + phosphate <-> CO(2) + H2O + phosphoenolpyruvate | intracellular | 4.1.1.31 | BN442_7201 | -
pyruvate:ferredoxin 2-oxidoreductase (CoA-acetylating) | H(+) + CO(2) + reduced ferredoxin + acetyl-CoA(4-) <-> CoA + oxidized ferredoxin + pyruvate | intracellular | 1.2.7.-, 1.2.7.1 | BN442_2451 or BN442_2461 or BN442_2471 or BN442_5651 | -
ATP:pyruvate,water phosphotransferase | H2O + pyruvate + ATP <-> 2 H(+) + AMP + phosphoenolpyruvate + phosphate | intracellular | 2.7.9.2 | BN442_3341 | -
D-fructose-1,6-bisphosphate D-glyceraldehyde-3-phosphate-lyase (glycerone-phosphate-forming) | D-fructofuranose 1,6-bisphosphate(4-) <-> D-glyceraldehyde 3-phosphate + glycerone phosphate | intracellular | 4.1.2.13 | MetaCyc_GJU4_226_MONOMER | -
5,10-Methylenetetrahydrofolate:glycine hydroxymethyltransferase | (6R)-5,10-methylenetetrahydrofolate + H2O + glycine <-> L-serine + (6S)-5,6,7,8-tetrahydrofolate | intracellular | 2.1.2.1 | BN442_4381 or MetaCyc_GJU4_458_MONOMER | -
5,10-methylenetetrahydromethanopterin:glycine hydroxymethyltransferase | H2O + glycine + 5,10-methylenetetrahydromethanopterin(3-) <-> L-serine + 5,6,7,8-tetrahydromethanopterin(3-) | intracellular | 2.1.2.-, 2.1.2.1 | BN442_4381 | -
L-Serine:glyoxylate aminotransferase | L-serine + glyoxylate <-> glycine + 3-hydroxypyruvate | intracellular | 2.6.1.45 | BN442_4381 | -

Genes: BN442_5951, MetaCyc_GJU4_618_MONOMER, BN442_7321, MetaCyc_GJU4_763_MONOMER, BN442_2041, BN442_3791, BN442_4381, MetaCyc_GJU4_458_MONOMER, BN442_2451, BN442_2461, BN442_2471, BN442_5651, BN442_7201, BN442_3341, MetaCyc_GJU4_226_MONOMER